# 2-Oxocarboxylic acid metabolism - Roseovarius sp. THAF27
KEGG pathway roh01210
Organism: Roseovarius sp. THAF27 (Prokaryotes > Bacteria > Alphaproteobacteria > Roseovarius)
Derived from the reference map by orthology, which does not show that the pathway is active here.
Class: Pathway map

Valine/isoleucine biosynthesis, pyruvate => valine / 2-oxobutanoate => isoleucine (module M00019, complete in this genome):
Step 1: Pyruvate => (S)-2-Acetolactate. (S)-2-Acetolactate + CO2 <=> 2 Pyruvate (R00226, EC 2.2.1.6). Catalysed by acetolactate synthase I/II/III large subunit: ilvI (FIU89_10845), alsS (FIU89_19930); acetolactate synthase I/III small subunit: ilvH (FIU89_10850).
Step 2: (S)-2-Acetolactate <=> 3-Hydroxy-3-methyl-2-oxobutanoic acid (R05071, EC 1.1.1.86). Catalysed by ketol-acid reductoisomerase: ilvC (FIU89_13140).
Step 3: 3-Hydroxy-3-methyl-2-oxobutanoic acid => (R)-2,3-Dihydroxy-3-methylbutanoate. (R)-2,3-Dihydroxy-3-methylbutanoate + NADP+ <=> 3-Hydroxy-3-methyl-2-oxobutanoic acid + NADPH + H+ (R04440, EC 1.1.1.86). Catalysed by ketol-acid reductoisomerase: ilvC.
* Alternative to steps 2-3: (S)-2-Acetolactate => (R)-2,3-Dihydroxy-3-methylbutanoate. (R)-2,3-Dihydroxy-3-methylbutanoate + NADP+ <=> (S)-2-Acetolactate + NADPH + H+ (R04439, EC 1.1.1.86). Catalysed by ketol-acid reductoisomerase: ilvC.
Step 4: (R)-2,3-Dihydroxy-3-methylbutanoate => 3-Methyl-2-oxobutanoic acid. (R)-2,3-Dihydroxy-3-methylbutanoate <=> 3-Methyl-2-oxobutanoic acid + H2O (R04441, EC 4.2.1.9). Catalysed by dihydroxy-acid dehydratase: ilvD (FIU89_18300).
Step 5: 3-Methyl-2-oxobutanoic acid <=> L-Valine. L-Valine + 2-Oxoglutarate <=> 3-Methyl-2-oxobutanoic acid + L-Glutamate (R01214, EC 2.6.1.42). Catalysed by branched-chain amino acid aminotransferase: ilvE2 (FIU89_18520), ilvE3 (FIU89_20065), ilvE4 (FIU89_20450).
Step 6: New starting compound: 2-Oxobutanoate => (S)-2-Aceto-2-hydroxybutanoate. Pyruvate + 2-Oxobutanoate <=> (S)-2-Aceto-2-hydroxybutanoate + CO2 (R08648, EC 2.2.1.6). Catalysed by acetolactate synthase I/II/III large subunit: ilvI, alsS; acetolactate synthase I/III small subunit: ilvH.
Step 7: (S)-2-Aceto-2-hydroxybutanoate <=> (R)-3-Hydroxy-3-methyl-2-oxopentanoate (R05069, EC 1.1.1.86). Catalysed by ketol-acid reductoisomerase: ilvC.
Step 8: (R)-3-Hydroxy-3-methyl-2-oxopentanoate => (R)-2,3-Dihydroxy-3-methylpentanoate. (R)-2,3-Dihydroxy-3-methylpentanoate + NADP+ <=> (R)-3-Hydroxy-3-methyl-2-oxopentanoate + NADPH + H+ (R05068, EC 1.1.1.86). Catalysed by ketol-acid reductoisomerase: ilvC.
Step 9: (R)-2,3-Dihydroxy-3-methylpentanoate => (S)-3-Methyl-2-oxopentanoic acid. (R)-2,3-Dihydroxy-3-methylpentanoate <=> (S)-3-Methyl-2-oxopentanoic acid + H2O (R05070, EC 4.2.1.9). Catalysed by dihydroxy-acid dehydratase: ilvD.
Step 10: (S)-3-Methyl-2-oxopentanoic acid <=> L-Isoleucine. L-Isoleucine + 2-Oxoglutarate <=> (S)-3-Methyl-2-oxopentanoic acid + L-Glutamate (R02199, EC 2.6.1.42). Catalysed by branched-chain amino acid aminotransferase: ilvE2, ilvE3, ilvE4.

Citrate cycle, first carbon oxidation, oxaloacetate => 2-oxoglutarate (module M00010, complete in this genome):
Step 1: Oxaloacetate + Acetyl-CoA => Citrate. Citrate + CoA <=> Acetyl-CoA + H2O + Oxaloacetate (R00351, EC 2.3.3.1). Catalysed by citrate synthase: gltA1 (FIU89_08730), citZ (FIU89_14755).
Step 2: Citrate => Isocitrate. Citrate <=> cis-Aconitate + H2O (R01325, EC 4.2.1.3). Catalysed by aconitate hydratase A / 2-methylisocitrate dehydratase: acnA (FIU89_01995), citB (FIU89_15335). Then: Isocitrate <=> cis-Aconitate + H2O (R01900, EC 4.2.1.3). Catalysed by aconitate hydratase A / 2-methylisocitrate dehydratase: acnA, citB. Alternatively: Citrate <=> Isocitrate (R01324, EC 4.2.1.3). Catalysed by aconitate hydratase A / 2-methylisocitrate dehydratase: acnA, citB.
Step 3: Isocitrate => 2-Oxoglutarate. Isocitrate + NADP+ <=> Oxalosuccinate + NADPH + H+ (R01899, EC 1.1.1.42). Catalysed by isocitrate dehydrogenase: icd (FIU89_16005). Then: Oxalosuccinate <=> 2-Oxoglutarate + CO2 (R00268, EC 1.1.1.42). Catalysed by isocitrate dehydrogenase: icd. Alternatively: Isocitrate + NADP+ <=> 2-Oxoglutarate + CO2 + NADPH + H+ (R00267, EC 1.1.1.42). Catalysed by isocitrate dehydrogenase: icd.

Ornithine biosynthesis, glutamate => ornithine (module M00028, complete in this genome):
Step 1: L-Glutamate => N-Acetyl-L-glutamate. Acetyl-CoA + L-Glutamate <=> CoA + N-Acetyl-L-glutamate (R00259, EC 2.3.1.1). Catalysed by glutamate N-acetyltransferase / amino-acid N-acetyltransferase: argJ (FIU89_20590).
Step 2: N-Acetyl-L-glutamate => N-Acetyl-L-glutamate 5-phosphate. ATP + N-Acetyl-L-glutamate <=> ADP + N-Acetyl-L-glutamate 5-phosphate (R02649, EC 2.7.2.8). Catalysed by acetylglutamate kinase: argB (FIU89_19335).
Step 3: N-Acetyl-L-glutamate 5-phosphate => N-Acetyl-L-glutamate 5-semialdehyde. N-Acetyl-L-glutamate 5-semialdehyde + Orthophosphate + NADP+ <=> N-Acetyl-L-glutamate 5-phosphate + NADPH + H+ (R03443, EC 1.2.1.38). Catalysed by N-acetyl-gamma-glutamyl-phosphate reductase: argC (FIU89_08685).
Step 4: N-Acetyl-L-glutamate 5-semialdehyde => N-Acetylornithine. N-Acetylornithine + 2-Oxoglutarate <=> N-Acetyl-L-glutamate 5-semialdehyde + L-Glutamate (R02283, EC 2.6.1.11). Catalysed by acetylornithine/N-succinyldiaminopimelate aminotransferase: argD (FIU89_03075).
Step 5: N-Acetylornithine => L-Ornithine. N-Acetylornithine + H2O <=> Acetate + L-Ornithine (R00669, EC 3.5.1.16). Catalysed by acetylornithine deacetylase: argE1 (FIU89_03690), argE2 (FIU89_05280), FIU89_05725, argE3 (FIU89_13275). Alternatively: N-Acetylornithine + L-Glutamate <=> L-Ornithine + N-Acetyl-L-glutamate (R02282, EC 2.3.1.35). Catalysed by glutamate N-acetyltransferase / amino-acid N-acetyltransferase: argJ.

Leucine biosynthesis, 2-oxoisovalerate => 2-oxoisocaproate (module M00432, complete in this genome):
Step 1: 3-Methyl-2-oxobutanoic acid + Acetyl-CoA => alpha-Isopropylmalate. alpha-Isopropylmalate + CoA <=> Acetyl-CoA + 3-Methyl-2-oxobutanoic acid + H2O (R01213, EC 2.3.3.13). Catalysed by 2-isopropylmalate synthase: leuA1 (FIU89_08165), leuA2 (FIU89_15760).
Step 2: alpha-Isopropylmalate => (2R,3S)-3-Isopropylmalate. alpha-Isopropylmalate <=> 2-Isopropylmaleate + H2O (R03968, EC 4.2.1.33). Catalysed by 3-isopropylmalate/(R)-2-methylmalate dehydratase large subunit: leuC (FIU89_20050); 3-isopropylmalate/(R)-2-methylmalate dehydratase small subunit: leuD (FIU89_20045). Then: (2R,3S)-3-Isopropylmalate <=> 2-Isopropylmaleate + H2O (R04001, EC 4.2.1.33). Catalysed by 3-isopropylmalate/(R)-2-methylmalate dehydratase large subunit: leuC; 3-isopropylmalate/(R)-2-methylmalate dehydratase small subunit: leuD.
Step 3: (2R,3S)-3-Isopropylmalate => 4-Methyl-2-oxopentanoate. (2R,3S)-3-Isopropylmalate + NAD+ <=> (2S)-2-Isopropyl-3-oxosuccinate + NADH + H+ (R04426, EC 1.1.1.85). Catalysed by 3-isopropylmalate dehydrogenase: leuB2 (FIU89_20020). Then: 4-Methyl-2-oxopentanoate + CO2 <=> (2S)-2-Isopropyl-3-oxosuccinate (R01652). Non-enzymatic.

Ectoine biosynthesis, aspartate => ectoine (module M00033, complete in this genome):
Step 1: L-Aspartate => 4-Phospho-L-aspartate. ATP + L-Aspartate <=> ADP + 4-Phospho-L-aspartate (R00480, EC 2.7.2.4). Catalysed by aspartate kinase: lysC (FIU89_06085), thrA (FIU89_13705).
Step 2: 4-Phospho-L-aspartate => L-Aspartate 4-semialdehyde. L-Aspartate 4-semialdehyde + Orthophosphate + NADP+ <=> 4-Phospho-L-aspartate + NADPH + H+ (R02291, EC 1.2.1.11). Catalysed by aspartate-semialdehyde dehydrogenase: asd2 (FIU89_01765).
Step 3: L-Aspartate 4-semialdehyde => L-2,4-Diaminobutanoate. L-Glutamate + L-Aspartate 4-semialdehyde <=> 2-Oxoglutarate + L-2,4-Diaminobutanoate (R06977, EC 2.6.1.76). Catalysed by diaminobutyrate-2-oxoglutarate transaminase: ectB (FIU89_13695).
Step 4: L-2,4-Diaminobutanoate => N(gamma)-Acetyldiaminobutyrate. L-2,4-Diaminobutanoate + Acetyl-CoA <=> N(gamma)-Acetyldiaminobutyrate + CoA (R06978, EC 2.3.1.178). Catalysed by L-2,4-diaminobutyric acid acetyltransferase: ectA (FIU89_13690).
Step 5: N(gamma)-Acetyldiaminobutyrate => Ectoine. N(gamma)-Acetyldiaminobutyrate <=> H2O + Ectoine (R06979, EC 4.2.1.108). Catalysed by L-ectoine synthase: ectC1 (FIU89_13700), ectC2 (FIU89_16235).

Isoleucine biosynthesis, pyruvate => 2-oxobutanoate (module M00535, partly present):
Step 1: Pyruvate => (R)-2-Methylmalate. Reaction R07399. No gene is listed for this step.
Step 2: (R)-2-Methylmalate => 2-Methylmaleate. (R)-2-Methylmalate <=> 2-Methylmaleate + H2O (R03896, EC 4.2.1.35). Catalysed by 3-isopropylmalate/(R)-2-methylmalate dehydratase large subunit: leuC; 3-isopropylmalate/(R)-2-methylmalate dehydratase small subunit: leuD.
Step 3: 2-Methylmaleate => D-erythro-3-Methylmalate. 2-Methylmaleate + H2O <=> D-erythro-3-Methylmalate (R03898, EC 4.2.1.35). Catalysed by 3-isopropylmalate/(R)-2-methylmalate dehydratase large subunit: leuC; 3-isopropylmalate/(R)-2-methylmalate dehydratase small subunit: leuD.
Step 4: D-erythro-3-Methylmalate => 2-Oxobutanoate. 2-Oxobutanoate + CO2 + NADH + H+ <=> D-erythro-3-Methylmalate + NAD+ (R00994, EC 1.1.1.85). Catalysed by 3-isopropylmalate dehydrogenase: leuB2.

Further reactions:
* Links 2-Oxoglutarate + L-Phenylalanine and L-Glutamate + Phenylpyruvate. L-Phenylalanine + 2-Oxoglutarate <=> Phenylpyruvate + L-Glutamate (R00694, EC 2.6.1.1). Catalysed by aspartate aminotransferase: FIU89_02425; aspartate aminotransferase: tyrB (FIU89_00370).
* Links 2-Oxoglutarate + L-Tyrosine and L-Glutamate + 3-(4-Hydroxyphenyl)pyruvate. L-Tyrosine + 2-Oxoglutarate <=> 3-(4-Hydroxyphenyl)pyruvate + L-Glutamate (R00734, EC 2.6.1.1). Catalysed by aspartate aminotransferase: FIU89_02425; aspartate aminotransferase: tyrB.
* 2-Oxoglutarate => Succinyl-CoA. 2-Oxoglutarate + CoA + NAD+ <=> Succinyl-CoA + CO2 + NADH + H+ (R08549, EC 1.2.1.105). Catalysed by 2-oxoglutarate dehydrogenase E1 component: sucA (FIU89_19205); dihydrolipoyl dehydrogenase: lpd1 (FIU89_11710), lpd2 (FIU89_19235); 2-oxoglutarate dehydrogenase E2 component (dihydrolipoamide succinyltransferase): sucB (FIU89_19210).
* 2-Oxoadipate => Glutaryl-CoA. 2-Oxoadipate + CoA + NAD+ <=> Glutaryl-CoA + CO2 + NADH + H+ (R01933, EC 1.2.1.-). Catalysed by dihydrolipoyl dehydrogenase: lpd1, lpd2; 2-oxoglutarate dehydrogenase E2 component (dihydrolipoamide succinyltransferase): sucB.
* 2-Oxoadipate <=> L-2-Aminoadipate. L-2-Aminoadipate + 2-Oxoglutarate <=> 2-Oxoadipate + L-Glutamate (R01939, EC 2.6.1.39). Catalysed by 2-aminoadipate transaminase: lysN1 (FIU89_00435).
* Pyruvate => Acetyl-CoA. Pyruvate + CoA + NAD+ <=> Acetyl-CoA + CO2 + NADH + H+ (R00209, EC 1.2.1.104). Catalysed by pyruvate dehydrogenase E1 component subunit alpha: acoA (FIU89_08105); pyruvate dehydrogenase E1 component subunit beta: bfmBAB2 (FIU89_08095); dihydrolipoyl dehydrogenase: lpd1, lpd2; pyruvate dehydrogenase E2 component (dihydrolipoyllysine-residue acetyltransferase): pdhC (FIU89_08090).
* 3-Methyl-2-oxobutanoic acid => 2-Methylpropanoyl-CoA. 3-Methyl-2-oxobutanoic acid + CoA + NAD+ <=> 2-Methylpropanoyl-CoA + CO2 + NADH + H+ (R01210, EC 1.2.1.25). Catalysed by dihydrolipoyl dehydrogenase: lpd1, lpd2; 2-oxoisovalerate dehydrogenase E1 component: bfmBAB1 (FIU89_00840).
* 2-Oxobutanoate <=> (S)-2-Aminobutanoate. (S)-2-Aminobutanoate + 2-Oxoglutarate <=> 2-Oxobutanoate + L-Glutamate (R10991, EC 2.6.1.42). Catalysed by branched-chain amino acid aminotransferase: ilvE2, ilvE3, ilvE4.
* (S)-3-Methyl-2-oxopentanoic acid => (S)-2-Methylbutanoyl-CoA. (S)-3-Methyl-2-oxopentanoic acid + CoA + NAD+ <=> (S)-2-Methylbutanoyl-CoA + CO2 + NADH + H+ (R03171, EC 1.2.1.25). Catalysed by dihydrolipoyl dehydrogenase: lpd1, lpd2; 2-oxoisovalerate dehydrogenase E1 component: bfmBAB1.
* Oxaloacetate <=> L-Aspartate. L-Aspartate + 2-Oxoglutarate <=> Oxaloacetate + L-Glutamate (R00355, EC 2.6.1.1). Catalysed by aspartate aminotransferase: FIU89_02425; aspartate aminotransferase: tyrB.
* alpha-Isopropylmalate => (2R,3S)-3-Isopropylmalate. (2R,3S)-3-Isopropylmalate <=> alpha-Isopropylmalate (R10170, EC 4.2.1.33). Catalysed by 3-isopropylmalate/(R)-2-methylmalate dehydratase large subunit: leuC; 3-isopropylmalate/(R)-2-methylmalate dehydratase small subunit: leuD.
* (2R,3S)-3-Isopropylmalate => 4-Methyl-2-oxopentanoate. (2R,3S)-3-Isopropylmalate + NAD+ <=> 4-Methyl-2-oxopentanoate + CO2 + NADH + H+ (R10052, EC 1.1.1.85). Catalysed by 3-isopropylmalate dehydrogenase: leuB2.
* 4-Methyl-2-oxopentanoate <=> L-Leucine. L-Leucine + 2-Oxoglutarate <=> 4-Methyl-2-oxopentanoate + L-Glutamate (R01090, EC 2.6.1.42). Catalysed by branched-chain amino acid aminotransferase: ilvE2, ilvE3, ilvE4.
* 4-Methyl-2-oxopentanoate => 3-Methylbutanoyl-CoA. 4-Methyl-2-oxopentanoate + CoA + NAD+ <=> 3-Methylbutanoyl-CoA + CO2 + NADH + H+ (R01651, EC 1.2.1.25). Catalysed by dihydrolipoyl dehydrogenase: lpd1, lpd2; 2-oxoisovalerate dehydrogenase E1 component: bfmBAB1.
* L-Alanine <=> Pyruvate. L-Alanine + Glyoxylate <=> Pyruvate + Glycine (R00369, EC 2.6.1.44, 2.6.1.-). Catalysed by alanine-glyoxylate transaminase / serine-glyoxylate transaminase / serine-pyruvate transaminase: FIU89_05885, FIU89_11575, FIU89_17520; 2-aminoadipate transaminase: lysN1.
* 2-(2'-Methylthio)ethylmalic acid <=> 3-(2'-Methylthio)ethylmalic acid (R08620, EC 4.2.1.170). Catalysed by 3-isopropylmalate/(R)-2-methylmalate dehydratase large subunit: leuC.
* Links 2-Oxo-5-methylthiopentanoic acid and Homomethionine. 2-Oxo-5-methylthiopentanoic acid + L-Amino acid <=> Homomethionine + 2-Oxo acid (R08622, EC 2.6.1.-). Catalysed by branched-chain amino acid aminotransferase: ilvE2, ilvE3, ilvE4.
* 2-(3'-Methylthio)propylmalic acid <=> 3-(3'-Methylthio)propylmalic acid (R08624, EC 4.2.1.170). Catalysed by 3-isopropylmalate/(R)-2-methylmalate dehydratase large subunit: leuC.
* Links 2-Oxo-6-methylthiohexanoic acid and Dihomomethionine. 2-Oxo-6-methylthiohexanoic acid + L-Amino acid <=> Dihomomethionine + 2-Oxo acid (R08626, EC 2.6.1.-). Catalysed by branched-chain amino acid aminotransferase: ilvE2, ilvE3, ilvE4.
* 2-(4'-Methylthio)butylmalic acid <=> 3-(4'-Methylthio)butylmalic acid (R08628, EC 4.2.1.170). Catalysed by 3-isopropylmalate/(R)-2-methylmalate dehydratase large subunit: leuC.
* 2-(5'-Methylthio)pentylmalic acid <=> 3-(5'-Methylthio)pentylmalic acid (R08634, EC 4.2.1.170). Catalysed by 3-isopropylmalate/(R)-2-methylmalate dehydratase large subunit: leuC.
* 2-(6'-Methylthio)hexylmalic acid <=> 3-(6'-Methylthio)hexylmalic acid (R08641, EC 4.2.1.170). Catalysed by 3-isopropylmalate/(R)-2-methylmalate dehydratase large subunit: leuC.
* 2-(7'-Methylthio)heptylmalic acid <=> 3-(7'-Methylthio)heptylmalic acid (R08645, EC 4.2.1.170). Catalysed by 3-isopropylmalate/(R)-2-methylmalate dehydratase large subunit: leuC.

Modules complete in this genome:
* Valine/isoleucine biosynthesis, pyruvate => valine / 2-oxobutanoate => isoleucine (M00019)
* Ornithine biosynthesis, glutamate => ornithine (M00028)
* Ectoine biosynthesis, aspartate => ectoine (M00033)
* Citrate cycle, first carbon oxidation, oxaloacetate => 2-oxoglutarate (M00010)
* Citrate cycle, second carbon oxidation, 2-oxoglutarate => oxaloacetate (M00011)
* Leucine biosynthesis, 2-oxoisovalerate => 2-oxoisocaproate (M00432)
* Pyruvate oxidation, pyruvate => acetyl-CoA (M00307)
